One subsystem of ArabidopsisCoreModel (emilpaulitz/PCM), a genome-scale metabolic model of Arabidopsis thaliana: 3 reactions and 20 genes.

1. rxn02280, EC 1.11.1.11
   2 Monodehydroascorbate <=> Ascorbate + Dehydroascorbate  (chloroplast)
   Genes: TAPX [At1g77490] or SAPX [At4g08390]
   KEGG R03186

2. L-ascorbate:hydrogen-peroxide oxidoreductase, EC 1.11.1.11
   Ascorbate + Hydrogen peroxide => 2 H2O + Dehydroascorbate  (chloroplast)
   Genes: TAPX [At1g77490] or SAPX [At4g08390]
   KEGG R00644

3. Mehler reaction, oxygen reduction from PSI, EC 1.97.1.12
   O2 + Reduced ferredoxin => Oxidized ferredoxin + Superoxide  (chloroplast)
   Genes: (psaB [AtCg00340] and psaA [AtCg00350] and psaI [AtCg00510] and psaJ [AtCg00630] and psaC [AtCg01060] and PSAD-2 [At1g03130] and PSAO [At1g08380] and PSAK [At1g30380] and PSAF [At1g31330] and PSAH2 [At1g52230] and PSAG [At1g55670] and PSAE-2 [At2g20260] and PSI-P [At2g46820] and PSAL [At4g12800] and PSAN [At5g64040]) or (psaB [AtCg00340] and psaA [AtCg00350] and psaI [AtCg00510] and psaJ [AtCg00630] and psaC [AtCg01060] and PSAD-2 [At1g03130] and PSAO [At1g08380] and PSAK [At1g30380] and PSAF [At1g31330] and PSAG [At1g55670] and PSAE-2 [At2g20260] and PSI-P [At2g46820] and PSAH-1 [At3g16140] and PSAL [At4g12800] and PSAN [At5g64040]) or (psaB [AtCg00340] and psaA [AtCg00350] and psaI [AtCg00510] and psaJ [AtCg00630] and psaC [AtCg01060] and PSAD-2 [At1g03130] and PSAO [At1g08380] and PSAK [At1g30380] and PSAF [At1g31330] and PSAH2 [At1g52230] and PSAG [At1g55670] and PSI-P [At2g46820] and PSAL [At4g12800] and PSAE-1 [At4g28750] and PSAN [At5g64040]) or (psaB [AtCg00340] and psaA [AtCg00350] and psaI [AtCg00510] and psaJ [AtCg00630] and psaC [AtCg01060] and PSAO [At1g08380] and PSAK [At1g30380] and PSAF [At1g31330] and PSAH2 [At1g52230] and PSAG [At1g55670] and PSAE-2 [At2g20260] and PSI-P [At2g46820] and PSAD-1 [At4g02770] and PSAL [At4g12800] and PSAN [At5g64040]) or (psaB [AtCg00340] and psaA [AtCg00350] and psaI [AtCg00510] and psaJ [AtCg00630] and psaC [AtCg01060] and PSAD-2 [At1g03130] and PSAO [At1g08380] and PSAK [At1g30380] and PSAF [At1g31330] and PSAG [At1g55670] and PSI-P [At2g46820] and PSAH-1 [At3g16140] and PSAL [At4g12800] and PSAE-1 [At4g28750] and PSAN [At5g64040]) or (psaB [AtCg00340] and psaA [AtCg00350] and psaI [AtCg00510] and psaJ [AtCg00630] and psaC [AtCg01060] and PSAO [At1g08380] and PSAK [At1g30380] and PSAF [At1g31330] and PSAG [At1g55670] and PSAE-2 [At2g20260] and PSI-P [At2g46820] and PSAH-1 [At3g16140] and PSAD-1 [At4g02770] and PSAL [At4g12800] and PSAN [At5g64040]) or (psaB [AtCg00340] and psaA [AtCg00350] and psaI [AtCg00510] and psaJ [AtCg00630] and psaC [AtCg01060] and PSAO [At1g08380] and PSAK [At1g30380] and PSAF [At1g31330] and PSAH2 [At1g52230] and PSAG [At1g55670] and PSI-P [At2g46820] and PSAD-1 [At4g02770] and PSAL [At4g12800] and PSAE-1 [At4g28750] and PSAN [At5g64040]) or (psaB [AtCg00340] and psaA [AtCg00350] and psaI [AtCg00510] and psaJ [AtCg00630] and psaC [AtCg01060] and PSAO [At1g08380] and PSAK [At1g30380] and PSAF [At1g31330] and PSAG [At1g55670] and PSI-P [At2g46820] and PSAH-1 [At3g16140] and PSAD-1 [At4g02770] and PSAL [At4g12800] and PSAE-1 [At4g28750] and PSAN [At5g64040])

Subsystem: Water-water cycle